PWY-8187 in an organism or community that the file does not name
Subsystem of SGB_006 (petemeng/metagenomics-best-practices), a genome-scale metabolic model of an organism or community that the file does not name. It holds 7 reactions and 3 genes.

1. Carbamoyl-phosphate:L-ornithine carbamoyltransferase (rxn01019_c0), EC 2.1.3.3
   Carbamoylphosphate + Ornithine → Phosphate + H+ + Citrulline  (cytosol)
   Genes: SGB_006__k141_45794_4
   KEGG R01398; MetaNetX MNXR102137

2. trans-4-Hydroxy-L-proline:NAD+ 5-oxidoreductase (rxn02356_c0), EC 1.5.1.2
   NAD + trans-4-Hydroxy-L-proline → 2 H+ + NADH + 3-Hydroxy-L-1-pyrroline-5-carboxylate  (cytosol)
   Genes: SGB_006__k141_28838_6
   KEGG R03291; MetaNetX MNXR100698

3. trans-4-Hydroxy-L-proline:NADP+ 5-oxidoreductase (rxn02358_c0), EC 1.5.1.2
   NADP + trans-4-Hydroxy-L-proline → 2 H+ + NADPH + 3-Hydroxy-L-1-pyrroline-5-carboxylate  (cytosol)
   Genes: SGB_006__k141_28838_6
   KEGG R03293; MetaNetX MNXR100699

4. L-glutamate 5-semialdehyde dehydratase (spontaneous) (rxn02374_c0)
   L-Glutamate5-semialdehyde → H2O + H+ + 1-Pyrroline-5-carboxylate  (cytosol)
   KEGG R03314; MetaNetX MNXR99897

5. L-Proline:NAD+ 5-oxidoreductase (rxn00929_c0), EC 1.5.1.2
   2 H+ + NADH + 1-Pyrroline-5-carboxylate → NAD + L-Proline  (cytosol)
   Genes: SGB_006__k141_28838_6
   KEGG R01248; MetaNetX MNXR102303

6. proline oxidase (rxn13741_c0), EC 1.5.5.2
   L-Proline + Ubiquinone-8 → H+ + 1-Pyrroline-5-carboxylate + Ubiquinol-8  (cytosol)
   Genes: SGB_006__k141_18916_3 or SGB_006__k141_28838_6

7. L-Proline:NADP+ 5-oxidoreductase (rxn00931_c0), EC 1.5.1.2
   2 H+ + NADPH + 1-Pyrroline-5-carboxylate → NADP + L-Proline  (cytosol)
   Genes: SGB_006__k141_28838_6
   KEGG R01251; MetaNetX MNXR102302